# Carbon metabolism - Actinoplanes sichuanensis
KEGG pathway asic01200
Organism: Actinoplanes sichuanensis (Prokaryotes > Bacteria > Actinomycetota > Actinoplanes)
The steps and any description are KEGG's general ones. This genome's genes are matched to them by orthology.
Class: Pathway map

Carbon metabolism is the most basic aspect of life. This map presents an overall view of central carbon metabolism, where the number of carbons is shown for each compound denoted by a circle, excluding a cofactor (CoA, CoM, THF, or THMPT) that is replaced by an asterisk. The map contains carbon utilization pathways of glycolysis (map00010), pentose phosphate pathway (map00030), and citrate cycle (map00020), and six known carbon fixation pathways (map00710 and map00720) as well as some pathways of methane metabolism (map00680). The six carbon fixation pathways are: (1) reductive pentose phosphate cycle (Calvin cycle) in plants and cyanobacteria that perform oxygenic photosynthesis, (2) reductive citrate cycle in photosynthetic green sulfur bacteria and some chemolithoautotrophs, (3) 3-hydroxypropionate bi-cycle in photosynthetic green nonsulfur bacteria, two variants of 4-hydroxybutyrate pathways in Crenarchaeota called (4) hydroxypropionate-hydroxybutyrate cycle and (5) dicarboxylate-hydroxybutyrate cycle, and (6) reductive acetyl-CoA pathway in methanogenic bacteria.

Pentose phosphate pathway (Pentose phosphate cycle) (module M00004, complete in this genome):
1) beta-D-Glucose 6-phosphate => D-Glucono-1,5-lactone 6-phosphate. beta-D-Glucose 6-phosphate + NADP+ <=> D-Glucono-1,5-lactone 6-phosphate + NADPH + H+ (R02736, EC 1.1.1.363, 1.1.1.49). Catalysed by glucose-6-phosphate 1-dehydrogenase: zwf_1 (Q0Z83_007210), zwf_2 (Q0Z83_064790), zwf_3 (Q0Z83_070850). Alternatively: beta-D-Glucose 6-phosphate + NAD+ <=> D-Glucono-1,5-lactone 6-phosphate + NADH + H+ (R10907, EC 1.1.1.363). Catalysed by glucose-6-phosphate 1-dehydrogenase: zwf_1, zwf_2, zwf_3.
2) D-Glucono-1,5-lactone 6-phosphate => 6-Phospho-D-gluconate. D-Glucono-1,5-lactone 6-phosphate + H2O <=> 6-Phospho-D-gluconate (R02035, EC 3.1.1.31). Catalysed by 6-phosphogluconolactonase: pgl (Q0Z83_070870); 6-phosphogluconolactonase: Q0Z83_077590.
3) 6-Phospho-D-gluconate => D-Ribulose 5-phosphate. 6-Phospho-D-gluconate + NADP+ <=> D-Ribulose 5-phosphate + CO2 + NADPH + H+ (R01528, EC 1.1.1.44). Catalysed by 6-phosphogluconate dehydrogenase: gndA (Q0Z83_009570), gnd (Q0Z83_088150). Alternatively: 6-Phospho-D-gluconate + NAD+ <=> D-Ribulose 5-phosphate + CO2 + NADH + H+ (R10221, EC 1.1.1.343). Catalysed by 6-phosphogluconate dehydrogenase: gndA, gnd.
4) D-Ribulose 5-phosphate <=> D-Xylulose 5-phosphate (R01529, EC 5.1.3.1). Catalysed by ribulose-phosphate 3-epimerase: rpe (Q0Z83_107950).
5) From the product of step 3: D-Ribulose 5-phosphate <=> D-Ribose 5-phosphate. D-Ribose 5-phosphate <=> D-Ribulose 5-phosphate (R01056, EC 5.3.1.6). Catalysed by ribose 5-phosphate isomerase B: Q0Z83_034240, Q0Z83_076810.
6) D-Ribose 5-phosphate + D-Xylulose 5-phosphate <=> Sedoheptulose 7-phosphate + D-Glyceraldehyde 3-phosphate. Sedoheptulose 7-phosphate + D-Glyceraldehyde 3-phosphate <=> D-Ribose 5-phosphate + D-Xylulose 5-phosphate (R01641, EC 2.2.1.1). Catalysed by transketolase: tkt (Q0Z83_070830), Q0Z83_089370, Q0Z83_089380.
7) Sedoheptulose 7-phosphate + D-Glyceraldehyde 3-phosphate <=> D-Erythrose 4-phosphate + D-Fructose 6-phosphate (R08575, EC 2.2.1.2). Catalysed by transaldolase: tal (Q0Z83_070840).
8) D-Erythrose 4-phosphate + D-Xylulose 5-phosphate <=> D-Fructose 6-phosphate + D-Glyceraldehyde 3-phosphate. D-Fructose 6-phosphate + D-Glyceraldehyde 3-phosphate <=> D-Erythrose 4-phosphate + D-Xylulose 5-phosphate (R01067, EC 2.2.1.1). Catalysed by transketolase: tkt, Q0Z83_089370, Q0Z83_089380.
9) D-Fructose 6-phosphate <=> alpha-D-Glucose 6-phosphate. alpha-D-Glucose 6-phosphate <=> D-Fructose 6-phosphate (R13199, EC 5.3.1.9). Catalysed by glucose-6-phosphate isomerase: pgi (Q0Z83_008980); glucose/mannose-6-phosphate isomerase: Q0Z83_079440.
10) alpha-D-Glucose 6-phosphate <=> beta-D-Glucose 6-phosphate (R02739, EC 5.3.1.9). Catalysed by glucose-6-phosphate isomerase: pgi; glucose/mannose-6-phosphate isomerase: Q0Z83_079440.

Glycolysis (Embden-Meyerhof pathway), glucose => pyruvate (module M00001, complete in this genome):
1) alpha-D-Glucose => alpha-D-Glucose 6-phosphate. ATP + alpha-D-Glucose <=> ADP + alpha-D-Glucose 6-phosphate (R01786, EC 2.7.1.2). Catalysed by glucokinase: Q0Z83_007190, Q0Z83_072920, Q0Z83_092490. Alternatively: Polyphosphate + alpha-D-Glucose <=> Polyphosphate + alpha-D-Glucose 6-phosphate (R02189, EC 2.7.1.63). Catalysed by polyphosphate glucokinase: Q0Z83_004750, Q0Z83_102030.
2) alpha-D-Glucose 6-phosphate <=> D-Fructose 6-phosphate. Reaction R13199 (pgi, Q0Z83_079440), as in step 9 of module M00004.
3) D-Fructose 6-phosphate => D-Fructose 1,6-bisphosphate. ATP + D-Fructose 6-phosphate <=> ADP + D-Fructose 1,6-bisphosphate (R00756, EC 2.7.1.11). Catalysed by ATP-dependent phosphofructokinase / diphosphate-dependent phosphofructokinase: Q0Z83_072760.
4) D-Fructose 1,6-bisphosphate <=> Glycerone phosphate + D-Glyceraldehyde 3-phosphate (R01068, EC 4.1.2.13). Catalysed by fructose-bisphosphate aldolase, class II: fbaA (Q0Z83_087040).
5) Glycerone phosphate <=> D-Glyceraldehyde 3-phosphate. D-Glyceraldehyde 3-phosphate <=> Glycerone phosphate (R01015, EC 5.3.1.1). Catalysed by triosephosphate isomerase (TIM): tpiA (Q0Z83_070940).
6) D-Glyceraldehyde 3-phosphate <=> 3-Phospho-D-glyceroyl phosphate. D-Glyceraldehyde 3-phosphate + Orthophosphate + NAD+ <=> 3-Phospho-D-glyceroyl phosphate + NADH + H+ (R01061, EC 1.2.1.12). Catalysed by glyceraldehyde 3-phosphate dehydrogenase (phosphorylating): gap_1 (Q0Z83_004230), gap_2 (Q0Z83_041940), gap_3 (Q0Z83_042090), gap_4 (Q0Z83_070960), gap_5 (Q0Z83_074300).
7) 3-Phospho-D-glyceroyl phosphate <=> 3-Phospho-D-glycerate. ATP + 3-Phospho-D-glycerate <=> ADP + 3-Phospho-D-glyceroyl phosphate (R01512, EC 2.7.2.3). Catalysed by phosphoglycerate kinase: Q0Z83_070950.
8) 3-Phospho-D-glycerate <=> 2-Phospho-D-glycerate. 2-Phospho-D-glycerate <=> 3-Phospho-D-glycerate (R01518, EC 5.4.2.11). Catalysed by 2,3-bisphosphoglycerate-dependent phosphoglycerate mutase: Q0Z83_093870, Q0Z83_107900.
9) 2-Phospho-D-glycerate <=> Phosphoenolpyruvate. 2-Phospho-D-glycerate <=> Phosphoenolpyruvate + H2O (R00658, EC 4.2.1.11). Catalysed by enolase 1/2/3: eno_1 (Q0Z83_035000), eno_2 (Q0Z83_080360).
10) Phosphoenolpyruvate => Pyruvate. ATP + Pyruvate <=> ADP + Phosphoenolpyruvate (R00200, EC 2.7.1.40). Catalysed by pyruvate kinase: pyk (Q0Z83_071510).

Citrate cycle (TCA cycle, Krebs cycle) (module M00009, complete in this genome):
1) Acetyl-CoA + Oxaloacetate <=> Citrate. Citrate + CoA <=> Acetyl-CoA + H2O + Oxaloacetate (R00351, EC 2.3.3.1). Catalysed by citrate synthase: Q0Z83_004920, Q0Z83_016280, Q0Z83_040590, Q0Z83_057690, Q0Z83_057700, Q0Z83_084270.
2) Citrate => Isocitrate. Citrate <=> cis-Aconitate + H2O (R01325, EC 4.2.1.3). Catalysed by aconitate hydratase: acnA (Q0Z83_070470). Then: Isocitrate <=> cis-Aconitate + H2O (R01900, EC 4.2.1.3). Catalysed by aconitate hydratase: acnA. Alternatively: Citrate <=> Isocitrate (R01324, EC 4.2.1.3). Catalysed by aconitate hydratase: acnA.
3) Isocitrate => 2-Oxoglutarate. Isocitrate + NADP+ <=> Oxalosuccinate + NADPH + H+ (R01899, EC 1.1.1.42). Catalysed by isocitrate dehydrogenase: Q0Z83_080740. Then: Oxalosuccinate <=> 2-Oxoglutarate + CO2 (R00268, EC 1.1.1.42). Catalysed by isocitrate dehydrogenase: Q0Z83_080740. Alternatively: Isocitrate + NADP+ <=> 2-Oxoglutarate + CO2 + NADPH + H+ (R00267, EC 1.1.1.42). Catalysed by isocitrate dehydrogenase: Q0Z83_080740.
4) 2-Oxoglutarate + Enzyme N6-(lipoyl)lysine => [Dihydrolipoyllysine-residue succinyltransferase] S-succinyldihydrolipoyllysine. 2-Oxoglutarate + Thiamin diphosphate <=> 3-Carboxy-1-hydroxypropyl-ThPP + CO2 (R00621, EC 1.2.4.2). Catalysed by multifunctional 2-oxoglutarate metabolism enzyme: Q0Z83_097200. Then: 3-Carboxy-1-hydroxypropyl-ThPP + Enzyme N6-(lipoyl)lysine <=> [Dihydrolipoyllysine-residue succinyltransferase] S-succinyldihydrolipoyllysine + Thiamin diphosphate (R03316, EC 1.2.4.2). Catalysed by multifunctional 2-oxoglutarate metabolism enzyme: Q0Z83_097200. Alternatively: 2-Oxoglutarate + Enzyme N6-(lipoyl)lysine <=> [Dihydrolipoyllysine-residue succinyltransferase] S-succinyldihydrolipoyllysine + CO2 (R01700, EC 1.2.4.2). Catalysed by multifunctional 2-oxoglutarate metabolism enzyme: Q0Z83_097200.
5) [Dihydrolipoyllysine-residue succinyltransferase] S-succinyldihydrolipoyllysine => Succinyl-CoA + Enzyme N6-(dihydrolipoyl)lysine. Succinyl-CoA + Enzyme N6-(dihydrolipoyl)lysine <=> CoA + [Dihydrolipoyllysine-residue succinyltransferase] S-succinyldihydrolipoyllysine (R02570, EC 2.3.1.61). Catalysed by multifunctional 2-oxoglutarate metabolism enzyme: Q0Z83_097200.
6) Enzyme N6-(dihydrolipoyl)lysine => Enzyme N6-(lipoyl)lysine. Enzyme N6-(dihydrolipoyl)lysine + NAD+ <=> Enzyme N6-(lipoyl)lysine + NADH + H+ (R07618, EC 1.8.1.4). Catalysed by dihydrolipoyl dehydrogenase: lpdA (Q0Z83_073510).
  Alternative to steps 4-5: 2-Oxoglutarate <=> Succinyl-CoA. 2 Reduced ferredoxin + Succinyl-CoA + CO2 + 2 H+ <=> 2 Oxidized ferredoxin + 2-Oxoglutarate + CoA (R01197, EC 1.2.7.11, 1.2.7.3). Catalysed by 2-oxoglutarate/2-oxoacid ferredoxin oxidoreductase subunit alpha: Q0Z83_094150; 2-oxoglutarate/2-oxoacid ferredoxin oxidoreductase subunit beta: Q0Z83_094140.
7) Succinyl-CoA <=> Succinate. ATP + Succinate + CoA <=> ADP + Orthophosphate + Succinyl-CoA (R00405, EC 6.2.1.5). Catalysed by succinyl-CoA synthetase alpha subunit: sucD_1 (Q0Z83_017720), sucD_2 (Q0Z83_080820); succinyl-CoA synthetase beta subunit: sucC_1 (Q0Z83_017730), sucC_2 (Q0Z83_080830).
8) Succinate <=> Fumarate. Quinone + Succinate <=> Hydroquinone + Fumarate (R02164, EC 1.3.5.1). Catalysed by succinate dehydrogenase flavoprotein subunit: Q0Z83_072480, Q0Z83_096110; succinate dehydrogenase iron-sulfur subunit: Q0Z83_072490, Q0Z83_096100; succinate dehydrogenase cytochrome b subunit: Q0Z83_072470.
9) Fumarate <=> (S)-Malate. (S)-Malate <=> Fumarate + H2O (R01082, EC 4.2.1.2). Catalysed by fumarate hydratase, class I: Q0Z83_092250; fumarate hydratase, class II: Q0Z83_092280.
10) (S)-Malate <=> Oxaloacetate. (S)-Malate + NAD+ <=> Oxaloacetate + NADH + H+ (R00342, EC 1.1.1.37). Catalysed by malate dehydrogenase: mdh (Q0Z83_080770).

Glyoxylate cycle (module M00012, complete in this genome):
1) Acetyl-CoA + Oxaloacetate <=> Citrate. Reaction R00351 (Q0Z83_004920, Q0Z83_016280, Q0Z83_040590, Q0Z83_057690, Q0Z83_057700, Q0Z83_084270), as in step 1 of module M00009.
2) Citrate => cis-Aconitate. Reaction R01325 (acnA), as in step 2 of module M00009.
3) cis-Aconitate => Isocitrate. Reaction R01900 (acnA), as in step 2 of module M00009.
4) Isocitrate => Glyoxylate. Isocitrate <=> Succinate + Glyoxylate (R00479, EC 4.1.3.1). Catalysed by isocitrate/methylisocitrate lyase: aceA (Q0Z83_006630).
5) Acetyl-CoA + Glyoxylate <=> (S)-Malate. (S)-Malate + CoA <=> Acetyl-CoA + H2O + Glyoxylate (R00472, EC 2.3.3.9). Catalysed by malate synthase: aceB_1 (Q0Z83_006640), aceB_2 (Q0Z83_106220).
6) (S)-Malate <=> Oxaloacetate. Reaction R00342 (mdh), as in step 10 of module M00009.

Glycine cleavage system (module M00621, complete in this genome):
1) Glycine + Lipoylprotein <=> [Protein]-S8-aminomethyldihydrolipoyllysine + CO2 (R03425, EC 1.4.4.2). Catalysed by glycine cleavage system P protein (glycine dehydrogenase): gcvP (Q0Z83_020760).
2) [Protein]-S8-aminomethyldihydrolipoyllysine + Tetrahydrofolate <=> Dihydrolipoylprotein + 5,10-Methylenetetrahydrofolate + Ammonia (R04125, EC 2.1.2.10). Catalysed by glycine cleavage system T protein (aminomethyltransferase): gcvT_1 (Q0Z83_011860), gcvT_2 (Q0Z83_073480).
3) Dihydrolipoylprotein => Lipoylprotein. Dihydrolipoylprotein + NAD+ <=> Lipoylprotein + NADH + H+ (R03815, EC 1.8.1.4). Catalysed by dihydrolipoyl dehydrogenase: lpdA.
4) From the substrate of step 2: Glycine + Tetrahydrofolate => Ammonia + 5,10-Methylenetetrahydrofolate. Glycine + Tetrahydrofolate + NAD+ <=> 5,10-Methylenetetrahydrofolate + Ammonia + CO2 + NADH + H+ (R01221, EC 1.4.1.27). Catalysed by glycine cleavage system P protein (glycine dehydrogenase): gcvP; dihydrolipoyl dehydrogenase: lpdA; glycine cleavage system T protein (aminomethyltransferase): gcvT_1, gcvT_2; glycine cleavage system H protein: gcvH_1 (Q0Z83_007520), gcvH_2 (Q0Z83_034250).

Cysteine biosynthesis, serine => cysteine (module M00021, complete in this genome):
1) L-Serine => O-Acetyl-L-serine. L-Serine + Acetyl-CoA <=> O-Acetyl-L-serine + CoA (R00586, EC 2.3.1.30). Catalysed by serine O-acetyltransferase: Q0Z83_012710.
2) O-Acetyl-L-serine + Hydrogen sulfide => L-Cysteine. O-Acetyl-L-serine + Hydrogen sulfide <=> L-Cysteine + Acetate (R00897, EC 2.5.1.47). Catalysed by cysteine synthase: cysK (Q0Z83_012720), Q0Z83_085950.

Phosphate acetyltransferase-acetate kinase pathway, acetyl-CoA => acetate (module M00579, complete in this genome):
1) Acetyl-CoA <=> Acetyl phosphate. Acetyl-CoA + Orthophosphate <=> CoA + Acetyl phosphate (R00230, EC 2.3.1.8). Catalysed by phosphate acetyltransferase: pta (Q0Z83_097180).
2) Acetyl phosphate <=> Acetate. ATP + Acetate <=> ADP + Acetyl phosphate (R00315, EC 2.7.2.1). Catalysed by acetate kinase: Q0Z83_097170.

Reductive pentose phosphate cycle (Calvin cycle) (module M00165, partly present):
1) CO2 + D-Ribulose 1,5-bisphosphate => 3-Phospho-D-glycerate. Reaction R00024. No gene is listed for this step.
2) 3-Phospho-D-glycerate <=> 3-Phospho-D-glyceroyl phosphate. Reaction R01512 (Q0Z83_070950), as in step 7 of module M00001.
3) 3-Phospho-D-glyceroyl phosphate <=> D-Glyceraldehyde 3-phosphate. Reaction R01061 (gap_1, gap_2, gap_3, gap_4, gap_5), as in step 6 of module M00001.
4) D-Glyceraldehyde 3-phosphate <=> Glycerone phosphate. Reaction R01015 (tpiA), as in step 5 of module M00001.
5) D-Glyceraldehyde 3-phosphate + Glycerone phosphate <=> D-Fructose 1,6-bisphosphate. Reaction R01068 (fbaA), as in step 4 of module M00001.
6) D-Fructose 1,6-bisphosphate => D-Fructose 6-phosphate. D-Fructose 1,6-bisphosphate + H2O <=> D-Fructose 6-phosphate + Orthophosphate (R00762, EC 3.1.3.11). Catalysed by fructose-1,6-bisphosphatase II: glpX (Q0Z83_095620).
7) D-Fructose 6-phosphate + D-Glyceraldehyde 3-phosphate <=> D-Erythrose 4-phosphate + D-Xylulose 5-phosphate. Reaction R01067 (tkt, Q0Z83_089370, Q0Z83_089380), as in step 8 of module M00004.
8) D-Erythrose 4-phosphate + Glycerone phosphate => Sedoheptulose 1,7-bisphosphate. Sedoheptulose 1,7-bisphosphate <=> Glycerone phosphate + D-Erythrose 4-phosphate (R01829, EC 4.1.2.13). Catalysed by fructose-bisphosphate aldolase, class II: fbaA.
9) From the product of step 7: D-Erythrose 4-phosphate + D-Fructose 6-phosphate <=> Sedoheptulose 7-phosphate + D-Glyceraldehyde 3-phosphate. Reaction R08575 (tal), as in step 7 of module M00004.
10) From the product of step 8: Sedoheptulose 1,7-bisphosphate => Sedoheptulose 7-phosphate. Reaction R01845. No gene is listed for this step.
11) Sedoheptulose 7-phosphate + D-Glyceraldehyde 3-phosphate <=> D-Ribose 5-phosphate + D-Xylulose 5-phosphate. Reaction R01641 (tkt, Q0Z83_089370, Q0Z83_089380), as in step 6 of module M00004.
12) D-Ribose 5-phosphate <=> D-Ribulose 5-phosphate. Reaction R01056 (Q0Z83_034240, Q0Z83_076810), as in step 5 of module M00004.
13) From the product of step 11: D-Xylulose 5-phosphate <=> D-Ribulose 5-phosphate. Reaction R01529 (rpe), as in step 4 of module M00004.
14) D-Ribulose 5-phosphate => D-Ribulose 1,5-bisphosphate. Reaction R01523. No gene is listed for this step.

Reductive citrate cycle (Arnon-Buchanan cycle) (module M00173, partly present):
1) Acetyl-CoA <=> Pyruvate. 2 Reduced ferredoxin + Acetyl-CoA + CO2 + 2 H+ <=> 2 Oxidized ferredoxin + Pyruvate + CoA (R01196, EC 1.2.7.11). Catalysed by 2-oxoglutarate/2-oxoacid ferredoxin oxidoreductase subunit alpha: Q0Z83_094150; 2-oxoglutarate/2-oxoacid ferredoxin oxidoreductase subunit beta: Q0Z83_094140.
2) Pyruvate => Phosphoenolpyruvate. ATP + Pyruvate + Orthophosphate <=> AMP + Phosphoenolpyruvate + Diphosphate (R00206, EC 2.7.9.1). Catalysed by pyruvate, orthophosphate dikinase: ppdK_1 (Q0Z83_021700), ppdK_2 (Q0Z83_042060), Q0Z83_052810, ppdK_3 (Q0Z83_057090).
3) Phosphoenolpyruvate => Oxaloacetate. Orthophosphate + Oxaloacetate <=> H2O + Phosphoenolpyruvate + CO2 (R00345, EC 4.1.1.31). Catalysed by phosphoenolpyruvate carboxylase: ppc (Q0Z83_080460).
4) Oxaloacetate <=> (S)-Malate. Reaction R00342 (mdh), as in step 10 of module M00009.
5) (S)-Malate <=> Fumarate. Reaction R01082 (Q0Z83_092250, Q0Z83_092280), as in step 9 of module M00009.
6) Fumarate <=> Succinate. Reaction R02164 (Q0Z83_072480, Q0Z83_096110, Q0Z83_072490, Q0Z83_096100, Q0Z83_072470), as in step 8 of module M00009.
7) Succinate <=> Succinyl-CoA. Reaction R00405 (sucD_1, sucD_2, sucC_1, sucC_2), as in step 7 of module M00009.
8) Succinyl-CoA <=> 2-Oxoglutarate. Reaction R01197 (Q0Z83_094150, Q0Z83_094140), as in the alternative to steps 4-5 of module M00009.
9) 2-Oxoglutarate <=> Isocitrate. Reaction R00267 (Q0Z83_080740), as in step 3 of module M00009.
10) Isocitrate => cis-Aconitate. Reaction R01900 (acnA), as in step 2 of module M00009.
11) cis-Aconitate => Citrate. Reaction R01325 (acnA), as in step 2 of module M00009.
12) Citrate => (3S)-Citryl-CoA. Reaction R01322. No gene is listed for this step.
13) (3S)-Citryl-CoA => Oxaloacetate + Acetyl-CoA. Reaction R00354. No gene is listed for this step.

Semi-phosphorylative Entner-Doudoroff pathway, gluconate => glycerate-3P (module M00308, partly present):
1) D-Gluconic acid => 2-Dehydro-3-deoxy-D-gluconate. Reaction R01538. No gene is listed for this step.
2) 2-Dehydro-3-deoxy-D-gluconate => 2-Dehydro-3-deoxy-6-phospho-D-gluconate. ATP + 2-Dehydro-3-deoxy-D-gluconate <=> ADP + 2-Dehydro-3-deoxy-6-phospho-D-gluconate (R01541, EC 2.7.1.45). Catalysed by 2-dehydro-3-deoxygluconokinase: Q0Z83_026200, Q0Z83_045610, Q0Z83_104280.
3) 2-Dehydro-3-deoxy-6-phospho-D-gluconate <=> D-Glyceraldehyde 3-phosphate + Pyruvate (R05605, EC 4.1.2.14). Catalysed by 2-dehydro-3-deoxyphosphogluconate aldolase / (4S)-4-hydroxy-2-oxoglutarate aldolase: Q0Z83_026190, Q0Z83_045620, Q0Z83_104270.
4) D-Glyceraldehyde 3-phosphate <=> 3-Phospho-D-glyceroyl phosphate. Reaction R01061 (gap_1, gap_2, gap_3, gap_4, gap_5), as in step 6 of module M00001.
5) 3-Phospho-D-glyceroyl phosphate <=> 3-Phospho-D-glycerate. Reaction R01512 (Q0Z83_070950), as in step 7 of module M00001.

Propanoyl-CoA metabolism, propanoyl-CoA => succinyl-CoA (module M00741, partly present):
1) Propanoyl-CoA => (S)-Methylmalonyl-CoA. ATP + Propanoyl-CoA + HCO3- <=> ADP + Orthophosphate + (S)-Methylmalonyl-CoA (R01859, EC 6.4.1.3). Catalysed by acetyl-CoA/propionyl-CoA/long-chain acyl-CoA carboxylase, biotin carboxylase, biotin carboxyl carrier protein: Q0Z83_095400; acetyl-CoA/propionyl-CoA carboxylase carboxyl transferase subunit: Q0Z83_074610; propionyl-CoA/long-chain acyl-CoA carboxylase carboxyl transferase subunit: Q0Z83_095480.
2) (S)-Methylmalonyl-CoA => (R)-Methylmalonyl-CoA. (R)-Methylmalonyl-CoA <=> (S)-Methylmalonyl-CoA (R02765, EC 5.1.99.1). Catalysed by methylmalonyl-CoA/ethylmalonyl-CoA epimerase: mce (Q0Z83_098220).
3) (R)-Methylmalonyl-CoA <=> Succinyl-CoA (R00833, EC 5.4.99.2). Catalysed by methylmalonyl-CoA mutase, N-terminal domain: Q0Z83_095290.

Serine biosynthesis, glycerate-3P => serine (module M00020, partly present):
1) 3-Phospho-D-glycerate => 3-Phosphonooxypyruvate. 3-Phospho-D-glycerate + NAD+ <=> 3-Phosphonooxypyruvate + NADH + H+ (R01513, EC 1.1.1.95). Catalysed by D-3-phosphoglycerate dehydrogenase / 2-oxoglutarate reductase: serA_1 (Q0Z83_077280), serA_2 (Q0Z83_098790).
2) 3-Phosphonooxypyruvate => O-Phospho-L-serine. O-Phospho-L-serine + 2-Oxoglutarate <=> 3-Phosphonooxypyruvate + L-Glutamate (R04173, EC 2.6.1.52). Catalysed by phosphoserine aminotransferase: serC (Q0Z83_084280).
3) O-Phospho-L-serine => L-Serine. Reaction R00582. No gene is listed for this step.

Further reactions:
  Acetyl-CoA => Malonyl-CoA. ATP + Acetyl-CoA + HCO3- <=> ADP + Orthophosphate + Malonyl-CoA (R00742, EC 6.4.1.2). Catalysed by acetyl-CoA carboxylase, biotin carboxylase subunit: Q0Z83_087870; acetyl-CoA/propionyl-CoA/long-chain acyl-CoA carboxylase, biotin carboxylase, biotin carboxyl carrier protein: Q0Z83_095400; acetyl-CoA/propionyl-CoA carboxylase carboxyl transferase subunit: Q0Z83_074610.
  3-Hydroxypropionyl-CoA => Propenoyl-CoA. 3-Hydroxypropionyl-CoA <=> Propenoyl-CoA + H2O (R03045, EC 4.2.1.17). Catalysed by 3-hydroxyacyl-CoA dehydrogenase / enoyl-CoA hydratase / 3-hydroxybutyryl-CoA epimerase: Q0Z83_109460.
  Crotonoyl-CoA <=> (S)-3-Hydroxybutanoyl-CoA. (S)-3-Hydroxybutanoyl-CoA <=> Crotonoyl-CoA + H2O (R03026, EC 4.2.1.17). Catalysed by 3-hydroxyacyl-CoA dehydrogenase / enoyl-CoA hydratase / 3-hydroxybutyryl-CoA epimerase: Q0Z83_109460.
  (S)-3-Hydroxybutanoyl-CoA <=> Acetoacetyl-CoA. (S)-3-Hydroxybutanoyl-CoA + NAD+ <=> Acetoacetyl-CoA + NADH + H+ (R01975, EC 1.1.1.35). Catalysed by 3-hydroxyacyl-CoA dehydrogenase / enoyl-CoA hydratase / 3-hydroxybutyryl-CoA epimerase: Q0Z83_109460.
  Acetoacetyl-CoA <=> Acetyl-CoA. 2 Acetyl-CoA <=> CoA + Acetoacetyl-CoA (R00238, EC 2.3.1.9). Catalysed by acetyl-CoA C-acetyltransferase: Q0Z83_002660, Q0Z83_034300, Q0Z83_036320, Q0Z83_065060, Q0Z83_065330, Q0Z83_065440, Q0Z83_080190, Q0Z83_098230, Q0Z83_109470.
  (2S)-Ethylmalonyl-CoA <=> (2R)-Ethylmalonyl-CoA (R09979, EC 5.1.99.1). Catalysed by methylmalonyl-CoA/ethylmalonyl-CoA epimerase: mce.
  Hydrogen peroxide => Oxygen. 2 Hydrogen peroxide <=> Oxygen + 2 H2O (R00009, EC 1.11.1.6). Catalysed by catalase: catB (Q0Z83_046150).
  Glycine => L-Serine. 5,10-Methylenetetrahydrofolate + Glycine + H2O <=> Tetrahydrofolate + L-Serine (R00945, EC 2.1.2.1). Catalysed by glycine hydroxymethyltransferase: Q0Z83_083580, Q0Z83_097890.
  (S)-Malate <=> Pyruvate. (S)-Malate + NAD+ <=> Pyruvate + CO2 + NADH + H+ (R00214, EC 1.1.1.38). Catalysed by malate dehydrogenase (oxaloacetate-decarboxylating): Q0Z83_097130, Q0Z83_101060.
  Acetate => Acetyl-CoA. ATP + Acetate + CoA <=> AMP + Diphosphate + Acetyl-CoA (R00235, EC 6.2.1.1). Catalysed by acetyl-CoA synthetase: acs (Q0Z83_085290).
  10-Formyltetrahydrofolate => 5,10-Methenyltetrahydrofolate. 5,10-Methenyltetrahydrofolate + H2O <=> 10-Formyltetrahydrofolate + H+ (R01655, EC 3.5.4.9). Catalysed by methylenetetrahydrofolate dehydrogenase (NADP+) / methenyltetrahydrofolate cyclohydrolase: Q0Z83_101590.
  5,10-Methenyltetrahydrofolate => 5,10-Methylenetetrahydrofolate. 5,10-Methylenetetrahydrofolate + NADP+ <=> 5,10-Methenyltetrahydrofolate + NADPH (R01220, EC 1.5.1.5). Catalysed by methylenetetrahydrofolate dehydrogenase (NADP+) / methenyltetrahydrofolate cyclohydrolase: Q0Z83_101590.
  5,10-Methylenetetrahydrofolate => 5-Methyltetrahydrofolate. 5-Methyltetrahydrofolate + NAD+ <=> 5,10-Methylenetetrahydrofolate + NADH + H+ (R07168, EC 1.5.1.54). Catalysed by methylenetetrahydrofolate reductase (NADH): metF (Q0Z83_072550).
  Propanoyl-CoA => Propenoyl-CoA. Propanoyl-CoA + Oxygen <=> Propenoyl-CoA + Hydrogen peroxide (R12356, EC 1.3.3.6). Catalysed by acyl-CoA oxidase: Q0Z83_063190.
  3-Oxopropanoate => Acetyl-CoA. 3-Oxopropanoate + CoA + NAD+ <=> Acetyl-CoA + CO2 + NADH + H+ (R00705, EC 1.2.1.18, 1.2.1.27). Catalysed by malonate-semialdehyde dehydrogenase (acetylating) / methylmalonate-semialdehyde dehydrogenase: Q0Z83_058510.
  3-Oxopropanoate => Acetyl-CoA. 3-Oxopropanoate + CoA + NADP+ <=> Acetyl-CoA + CO2 + NADPH + H+ (R00706, EC 1.2.1.18). Catalysed by malonate-semialdehyde dehydrogenase (acetylating) / methylmalonate-semialdehyde dehydrogenase: Q0Z83_058510.
  D-Ribose 5-phosphate <=> 5-Phospho-alpha-D-ribose 1-diphosphate. ATP + D-Ribose 5-phosphate <=> AMP + 5-Phospho-alpha-D-ribose 1-diphosphate (R01049, EC 2.7.6.1). Catalysed by ribose-phosphate pyrophosphokinase: Q0Z83_094860, Q0Z83_104950.
  (Z)-But-2-ene-1,2,3-tricarboxylate <=> (2S,3R)-3-Hydroxybutane-1,2,3-tricarboxylate. (2S,3R)-3-Hydroxybutane-1,2,3-tricarboxylate <=> (Z)-But-2-ene-1,2,3-tricarboxylate + H2O (R04425, EC 4.2.1.99). Catalysed by aconitate hydratase A / 2-methylisocitrate dehydratase: acnA.
  Pyruvate => Acetyl-CoA. Pyruvate + CoA + NAD+ <=> Acetyl-CoA + CO2 + NADH + H+ (R00209, EC 1.2.1.104). Catalysed by pyruvate dehydrogenase E1 component: Q0Z83_055410, aceE (Q0Z83_074490); dihydrolipoyl dehydrogenase: lpdA; pyruvate dehydrogenase E2 component (dihydrolipoyllysine-residue acetyltransferase): sucB (Q0Z83_073520).
  Butanoyl-CoA => Crotonoyl-CoA. Butanoyl-CoA + FAD <=> FADH2 + Crotonoyl-CoA (R01175, EC 1.3.3.6). Catalysed by acyl-CoA oxidase: Q0Z83_063190.
  (S)-3-Hydroxybutanoyl-CoA <=> Acetoacetyl-CoA. (S)-3-Hydroxybutanoyl-CoA + NADP+ <=> Acetoacetyl-CoA + NADPH + H+ (R01976, EC 1.1.1.157). Catalysed by 3-hydroxybutyryl-CoA dehydrogenase: Q0Z83_098080.
  2-Oxoglutarate => Succinyl-CoA. 2-Oxoglutarate + CoA + NAD+ <=> Succinyl-CoA + CO2 + NADH + H+ (R08549, EC 1.2.1.105). Catalysed by dihydrolipoyl dehydrogenase: lpdA; multifunctional 2-oxoglutarate metabolism enzyme: Q0Z83_097200.
  alpha-D-Glucose 6-phosphate <=> beta-D-Fructose 6-phosphate (R02740, EC 5.3.1.9). Catalysed by glucose-6-phosphate isomerase: pgi; glucose/mannose-6-phosphate isomerase: Q0Z83_079440.
  L-Serine => Ammonia + Pyruvate. L-Serine <=> Pyruvate + Ammonia (R00220, EC 4.3.1.17, 4.3.1.19). Catalysed by L-serine dehydratase: Q0Z83_011850, Q0Z83_068300; threonine dehydratase: Q0Z83_074290, ilvA (Q0Z83_080010), Q0Z83_101010.
  Ammonia => Carbamoyl phosphate. ATP + Ammonia + HCO3- <=> ADP + Carbamoyl phosphate + H2O (R00150, EC 2.7.2.2). Catalysed by carbamate kinase: Q0Z83_019920.
  Formate => CO2. Formate + NAD+ <=> H+ + CO2 + NADH (R00519, EC 1.17.1.9). Catalysed by formate dehydrogenase major subunit: fdhF (Q0Z83_017650); formate dehydrogenase iron-sulfur subunit: Q0Z83_017640; formate dehydrogenase subunit delta: Q0Z83_017660; formate dehydrogenase subunit gamma: Q0Z83_017620.
  D-Gluconic acid => 6-Phospho-D-gluconate. ATP + D-Gluconic acid <=> ADP + 6-Phospho-D-gluconate (R01737, EC 2.7.1.12). Catalysed by gluconokinase: Q0Z83_004930.
  Formaldehyde => Formate. S-(Hydroxymethyl)glutathione + NAD+ <=> S-Formylglutathione + NADH + H+ (R06983, EC 1.1.1.284). Catalysed by S-(hydroxymethyl)glutathione dehydrogenase / alcohol dehydrogenase: Q0Z83_064930, Q0Z83_095940.

Modules complete in this genome:
  Cysteine biosynthesis, serine => cysteine (M00021)
  Citrate cycle, first carbon oxidation, oxaloacetate => 2-oxoglutarate (M00010)
  Citrate cycle, second carbon oxidation, 2-oxoglutarate => oxaloacetate (M00011)
  Glyoxylate cycle (M00012)
  Glycolysis, core module involving three-carbon compounds (M00002)
  Pentose phosphate pathway (Pentose phosphate cycle) (M00004)
  PRPP biosynthesis, ribose-5P => PRPP (M00005)
  Pentose phosphate pathway, oxidative phase, glucose-6P => ribulose-5P (M00006)
  Glycolysis (Embden-Meyerhof pathway), glucose => pyruvate (M00001)
  Pentose phosphate pathway, non-oxidative phase, fructose-6P => ribose-5P (M00007)
  Citrate cycle (TCA cycle, Krebs cycle) (M00009)
  Glycine cleavage system (M00621)
  Phosphate acetyltransferase-acetate kinase pathway, acetyl-CoA => acetate (M00579)
  CAM (Crassulacean acid metabolism), dark (M00168)
  Pyruvate oxidation, pyruvate => acetyl-CoA (M00307)
